One subsystem of Path2Models BMID000000141077, a genome-scale metabolic model of Helicobacter bizzozeronii (strain CIII-1): 21 reactions and 14 genes.
The model assigns no subsystems; reactions are grouped by the KEGG pathway of their KEGG reaction, so a group may be only a fragment of its pathway. Arrows are two-way because the pipeline did not curate directions.

1. ATP:L-aspartate 4-phosphotransferase, EC 2.7.2.4
   ATP + L-aspartate(1-) ⇌ 4-phosphonato-L-aspartic acid(2-) + ADP  (intracellular)
   Genes: HBZC1_13840
   KEGG R00480

2. L-Aspartate-4-semialdehyde:NADP+ oxidoreductase (phosphorylating), EC 1.2.1.11
   H(+) + 4-phosphonato-L-aspartic acid(2-) + NADPH ⇌ L-aspartate 4-semialdehyde + NADP(+) + phosphate  (intracellular)
   Genes: HBZC1_06940
   KEGG R02291

3. L-Homoserine:NAD+ oxidoreductase, EC 1.1.1.3
   H(+) + NADH(2-) + L-aspartate 4-semialdehyde ⇌ L-homoserine zwitterion + NAD(+)  (intracellular)
   Genes: HBZC1_16340
   KEGG R01773

4. L-homoserine:NADP+ oxidoreductase, EC 1.1.1.3
   H(+) + L-aspartate 4-semialdehyde + NADPH ⇌ L-homoserine zwitterion + NADP(+)  (intracellular)
   Genes: HBZC1_16340
   KEGG R01775

5. Methylthioadenosine methylthioribohydrolase, EC 3.2.2.16, 3.2.2.9
   adenine + 5-S-methyl-5-thio-alpha-D-ribofuranose ⇌ 5'-S-methyl-5'-thioadenosine + H2O  (intracellular)
   Genes: HBZC1_03560
   KEGG R01401

6. S-adenosylmethioninamine:putrescine 3-aminopropyltransferase, EC 2.5.1.16
   H(+) + spermidine(3+) + 5'-S-methyl-5'-thioadenosine ⇌ putrescine + S-adenosylmethioninaminium  (intracellular)
   Genes: HBZC1_08070
   KEGG R01920

7. S-adenosylmethioninamine:spermidine 3-aminopropyltransferase, EC 2.5.1.16, 2.5.1.22
   H(+) + 5'-S-methyl-5'-thioadenosine + spermine(4+) ⇌ spermidine(3+) + S-adenosylmethioninaminium  (intracellular)
   Genes: HBZC1_08070
   KEGG R02869

8. L-cystathionine L-homocysteine-lyase (deaminating; pyruvate-forming), EC 4.4.1.8
   H2O + L-cystathionine dizwitterion ⇌ homocysteine zwitterion + NH4(+) + pyruvate  (intracellular)
   Genes: HBZC1_02630
   KEGG R01286

9. S-(5-deoxy-D-ribos-5-yl)-L-homocysteine homocysteine-lyase [(4S)-4,5-dihydroxypentan-2,3-dione-forming], EC 4.4.1.21
   homocysteine zwitterion + (S)-4,5-dihydroxypentane-2,3-dione ⇌ S-(5-deoxy-D-ribos-5-yl)-L-homocysteine zwitterion  (intracellular)
   Genes: HBZC1_02620
   KEGG R01291

10. S-Adenosyl-L-homocysteine homocysteinylribohydrolase, EC 3.2.2.9
   adenine + S-(5-deoxy-D-ribos-5-yl)-L-homocysteine zwitterion ⇌ S-adenosyl-L-homocysteine + H2O  (intracellular)
   Genes: HBZC1_03560
   KEGG R00194

11. S-Adenosyl-L-methionine:DNA (cytosine-5-)-methyltransferase, EC 2.1.1.37
   H(+) + a DNA 5-methylcytosine + S-adenosyl-L-homocysteine ⇌ DNA-Cytosines + S-adenosyl-L-methionine  (intracellular)
   Genes: HBZC1_00700
   KEGG R04858

12. ATP:L-methionine S-adenosyltransferase, EC 2.5.1.6
   H2O + ATP + L-methionine zwitterion ⇌ diphosphate(3-) + S-adenosyl-L-methionine + phosphate  (intracellular)
   Genes: HBZC1_04190
   KEGG R00177

13. L-Cystine L-Cysteine-lyase (deaminating), EC 4.4.1.1, 4.4.1.8
   H2O + L-cystine zwitterion ⇌ NH4(+) + pyruvate + 3-disulfanyl-L-alanine zwitterion  (intracellular)
   Genes: HBZC1_02630
   KEGG R02408

14. L-Cysteine hydrogen-sulfide-lyase (deaminating; pyruvate-forming), EC 4.1.99.1, 4.4.1.1, 4.4.1.8
   H2O + L-cysteine zwitterion ⇌ H(+) + NH4(+) + pyruvate + hydrogen sulfide  (intracellular)
   Genes: HBZC1_02630
   KEGG R00782

15. O3-acetyl-L-serine:hydrogen-sulfide 2-amino-2-carboxyethyltransferase, EC 2.5.1.47, 2.5.1.49, 2.5.1.65, 4.2.99.8
   acetate + L-cysteine zwitterion ⇌ O-acetyl-L-serine zwitterion + hydrogen sulfide  (intracellular)
   Genes: HBZC1_02640 or HBZC1_08390
   KEGG R00897

16. acetyl-CoA:L-serine O-acetyltransferase, EC 2.3.1.30
   CoA + O-acetyl-L-serine zwitterion ⇌ acetyl-CoA(4-) + L-serine  (intracellular)
   Genes: HBZC1_08380
   KEGG R00586

17. L-Serine hydro-lyase, EC 4.3.1.17
   2-aminoacrylic acid + H2O ⇌ L-serine  (intracellular)
   Genes: HBZC1_13770
   KEGG R00590

18. L-cysteate:2-oxoglutarate aminotransferase, EC 2.6.1.1
   2-oxoglutarate + L-cysteate(1-) ⇌ 3-sulfonatopyruvate(2-) + L-glutamate  (intracellular)
   Genes: HBZC1_01580
   KEGG R02433

19. 3-sulfino-L-alanine:2-oxoglutarate aminotransferase, EC 2.6.1.-, 2.6.1.1
   2-oxoglutarate + 3-sulfino-L-alanine ⇌ 3-sulfinyl-pyruvate + L-glutamate  (intracellular)
   Genes: HBZC1_01580
   KEGG R02619

20. L-Cysteine:2-oxoglutarate aminotransferase, EC 2.6.1.1, 2.6.1.3
   2-oxoglutarate + L-cysteine zwitterion ⇌ 3-mercaptopyruvate + L-glutamate  (intracellular)
   Genes: HBZC1_01580
   KEGG R00895

21. L-cysteine:2-oxoglutarate aminotransferase, EC 2.6.1.1
   2-oxoglutarate + L-cysteine zwitterion ⇌ 3-mercaptopyruvate + glutamate(1-)  (intracellular)
   Genes: HBZC1_01580
   KEGG R00896

Subsystem: Cysteine and methionine metabolism